One subsystem of Bacillota_E_sp_3 (MetabioinfomicsLab/Sanguineti_2025_code), a genome-scale metabolic model of an organism or community that the file does not name: 3 reactions and 1 gene.

- H+ + NADPH + trdox => NADP + trdrd in the cytosol. NADPH:oxidized-thioredoxin oxidoreductase (EC 1.8.1.9, 1.6.4.5), encoded by mca_mca_bin_173119_contig_58544_3685_2789. KEGG R02016; MetaNetX MNXR104766.
- NADPH + S-Glutathionyl-L-cysteine => NADP + L-Cysteine + GSH in the cytosol. L-cysteine,glutathione:NADP+ oxidoreductase (disulfide-forming) (EC 1.8.1.9, 1.6.4.5), encoded by mca_mca_bin_173119_contig_58544_3685_2789. KEGG R00900; MetaNetX MNXR106738.
- 2 H+ + 2 NADPH + Methylselenic acid => 2 H2O + 2 NADP + Methaneselenol in the cytosol. methaneselenol:NADP+ oxidoreductase (EC 1.8.1.9, 1.6.4.5), encoded by mca_mca_bin_173119_contig_58544_3685_2789.

Subsystem: seed.pwy563